Valine, leucine and isoleucine degradation in Enterococcus faecium Aus0085
Subsystem of 1305849.3 (emmamglass/PATHGENN), a genome-scale metabolic model of Enterococcus faecium Aus0085. It holds 13 reactions and 7 genes.
The model file names no subsystems; reactions are grouped by the subsystem or pathway that their identifiers have in BiGG, VMH, KEGG or MetaCyc, so a group may be only a fragment of its pathway.
Gene identifiers with a prefix, such as agg:C1N71_08175, appear to be sequence matches in KEGG and can belong to other species.

reaction | equation | compartment | EC | gene rule | PMID
3-Hydroxy-2-methylpropanoate:NAD+ oxidoreductase | (2R)-3-hydroxy-2-methylpropanoate + NAD ⇌ (2S)-2-methyl-3-oxopropanoate + NADH + H+ | cytosol | 1.1.1.31, 1.1.1.35 | agg:C1N71_08175 or efc:EFAU004_01328 | -
Methylmalonate-Semialdehyde Dehydrogenase (Acylating) | NAD + CoA + (2S)-2-methyl-3-oxopropanoate ⇌ NADH + CO2 + Propionyl-CoA | cytosol | 1.2.1.27 | efau:EFAU085_02857 | -
Propionyl-Coa Carboxylase | ATP + Propionyl-CoA + H2CO3 → D-methylmalonyl-CoA + ADP + Phosphate + H+ | cytosol | 6.4.1.3 | leu:Leucomu_12355 | -
Valine Transaminase | 2-Oxoglutarate + L-Valine ⇌ L-Glutamate + 3-Methyl-2-oxobutanoate | cytosol | 2.6.1.42, 2.6.1.6 | efc:EFAU004_01027 | -
Isoleucine Transaminase | L-Isoleucine + 2-Oxoglutarate ⇌ L-Glutamate + 3MOP | cytosol | 2.6.1.42 | efc:EFAU004_01027 | -
BRANCHED-CHAINAMINOTRANSFERLEU-RXN | L-Leucine + 2-Oxoglutarate ⇌ L-Glutamate + 4MOP | cytosol | 2.6.1.42, 2.6.1.6, 2.6.1.67 | efc:EFAU004_01027 | -
3-methyl-2-oxobutanoate dehydrogenase, 4-Methyl-2-oxopentanoate transforming | 4MOP + TPP + H+ ⇌ 3-Methyl-1-hydroxybutyl-TPP + CO2 | cytosol | 1.2.4.4 | vbs:EGM51_15505 | -
3-methyl-2-oxobutanoate dehydrogenase, 3-Methyl-2-oxopentanoate transforming | 3MOP + TPP + H+ ⇌ 2-Methyl-1-hydroxybutyl-TPP + CO2 | cytosol | 1.2.4.4 | vbs:EGM51_15505 | -
3-methyl-2-oxobutanoate dehydrogenase | TPP + H+ + 3-Methyl-2-oxobutanoate ⇌ CO2 + 2-Methyl-1-hydroxypropyl-TPP | cytosol | 1.2.4.4 | vbs:EGM51_15505 | -
3-methyl-2-oxobutanoate dehydrogenase, 2-Methyl-1-hydroxypropyl-ThPP transforming | 2-Methyl-1-hydroxypropyl-TPP + Lipoamide ⇌ TPP + S-(2-Methylpropionyl)-dihydrolipoamide | cytosol | 1.2.4.4 | vbs:EGM51_15505 | -
(S)-3-Hydroxyisobutyryl-CoA hydro-lyase | Methacrylyl-CoA + H2O ⇌ (S)-3-Hydroxyisobutyryl-CoA | cytosol | 4.2.1.17 | dex:HWD60_13890 | -
Enoyl-Coa Hydratase, 3-Hydroxyisovaleryl-Coa Forming | Dimethylacryloyl-CoA + H2O ⇌ 3-Hydroxyisovaleryl-CoA | cytosol | 4.2.1.17 | dex:HWD60_13890 | -
Unsaturated Acyl-Coa Hydratase | 2-methyl-3-hydroxy-butyryl-CoA ⇌ Tiglyl-CoA + H2O | cytosol | 4.2.1.17 | dex:HWD60_13890 | -

Genes: agg:C1N71_08175, efc:EFAU004_01328, vbs:EGM51_15505, efau:EFAU085_02857, efc:EFAU004_01027, leu:Leucomu_12355, dex:HWD60_13890